# Cardiolipin Biosynthesis CL(13:0/i-14:0/a-17:0/i-19:0) (SMP0197576)

Organism: Homo sapiens
Category: Metabolite Pathway / Metabolic

## Reactions among these elements
1. Dihydroxyacetone phosphate + NADH => Glycerol 3-phosphate + NAD; enzyme: Glycerol-3-phosphate dehydrogenase [NAD(+)], cytoplasmic (GPD1)

## Proteins
Glycerol-3-phosphate dehydrogenase [NAD(+)], cytoplasmic (GPD1, P21695); 1-Acyl-sn-glycerol-3-phosphate acyltransferase epsilon (AGPAT5, Q9NUQ2); Phosphatidate cytidylyltransferase 2 (CDS2, O95674); CDP-diacylglycerol--glycerol-3-phosphate 3-phosphatidyltransferase, mitochondrial (PGS1, Q32NB8); Phosphatidylglycerophosphatase and protein-tyrosine phosphatase 1 (PTPMT1, Q8WUK0); Cardiolipin synthase (CRLS1, Q9UJA2); Glycerol-3-phosphate acyltransferase

## Genes in the diagram
GPAM

## Metabolites
CDP-DG(a-17:0/i-19:0); Coenzyme A; Cytidine monophosphate; Cytidine triphosphate; Dihydroxyacetone phosphate; Glycerol 3-phosphate; Hydrogen Ion; Isotetradecanoyl-CoA; NAD; NADH; PG(16:0/16:0); Phosphate; Pyrophosphate; Tridecanoyl-CoA; Water

## Description
Cardiolipin (CL) is an important component of the inner mitochondrial membrane where it constitutes about 20% of the total lipid composition. It is essential for the optimal function of numerous enzymes that are involved in mitochondrial energy metabolism (Wikipedia). Cardiolipin biosynthesis occurs mainly in the mitochondria, but there also exists an alternative synthesis route for CDP-diacylglycerol that takes place in the endoplasmic reticulum. This second route may supplement this pathway. All membrane-localized enzymes are coloured dark green in the image. First, dihydroxyacetone phosphate (or glycerone phosphate) from glycolysis is used by the cytosolic enzyme glycerol-3-phosphate dehydrogenase [NAD(+)] to synthesize sn-glycerol 3-phosphate. Second, the mitochondrial outer membrane enzyme glycerol-3-phosphate acyltransferase esterifies an acyl-group to the sn-1 position of sn-glycerol 3-phosphate to form 1-acyl-sn-glycerol 3-phosphate (lysophosphatidic acid or LPA). Third, the enzyme 1-acyl-sn-glycerol-3-phosphate acyltransferase converts LPA into phosphatidic acid (PA or 1,2-diacyl-sn-glycerol 3-phosphate) by esterifying an acyl-group to the sn-2 position of the glycerol backbone. PA is then transferred to the inner mitochondrial membrane to continue cardiolipin synthesis. Fourth, magnesium-dependent phosphatidate cytidylyltransferase catalyzes the conversion of PA into CDP-diacylglycerol. Fifth, CDP-diacylglycerol--glycerol-3-phosphate 3-phosphatidyltransferase synthesizes phosphatidylglycerophosphate (PGP). Sixth, phosphatidylglycerophosphatase and protein-tyrosine phosphatase dephosphorylates PGP to form phosphatidylglycerol (PG). Last, cardiolipin synthase catalyzes the synthesis of cardiolipin by transferring a phosphatidyl group from a second CDP-diacylglycerol to PG. It requires a divalent metal cation cofactor.

## References
PMID 16678169, PMID 21173190, PMID 22409430, PMID 18238778, PMID 24549054, PMID 7772607, PMID 14702039, PMID 17974005